A KEGG organism pathway
Organism: Sinorhizobium meliloti 1021 (Prokaryotes > Bacteria > Alphaproteobacteria > Sinorhizobium)
Derived from the reference map by orthology, which does not show that the pathway is active here.

Reaction sequence 1 (genes listed for only part of it):
1) D-Fructose 6-phosphate <=> D-Mannose 6-phosphate. D-Mannose 6-phosphate <=> D-Fructose 6-phosphate (R00772, EC 5.3.1.8). Catalysed by mannose-6-phosphate isomerase: pmi (SMc03111).
2) D-Mannose 6-phosphate <=> D-Mannose 1-phosphate (R01818, EC 5.4.2.8). Catalysed by phosphomannomutase / phosphoglucomutase: manB (SM_b21081).
3) D-Mannose 1-phosphate => GDP-mannose. Reaction R00885. No gene is listed for this step.

Further reactions:
* D-Fructose => D-Fructose 6-phosphate. ATP + D-Fructose <=> ADP + D-Fructose 6-phosphate (R00760, EC 2.7.1.4). Catalysed by fructokinase: frk (SMc02164), mak (SMc03109).
* D-Fructose 1,6-bisphosphate => D-Fructose 6-phosphate. D-Fructose 1,6-bisphosphate + H2O <=> D-Fructose 6-phosphate + Orthophosphate (R00762, EC 3.1.3.11). Catalysed by fructose-1,6-bisphosphatase I: cbbF (SM_b20202).
* D-Fructose 6-phosphate <=> D-Fructose 1,6-bisphosphate. Diphosphate + D-Fructose 6-phosphate <=> Orthophosphate + D-Fructose 1,6-bisphosphate (R00764, EC 2.7.1.90). Catalysed by diphosphate-dependent phosphofructokinase: pfp (SMc01852).
* D-Fructose 1,6-bisphosphate <=> D-Glyceraldehyde 3-phosphate. D-Fructose 1,6-bisphosphate <=> Glycerone phosphate + D-Glyceraldehyde 3-phosphate (R01068, EC 4.1.2.13). Catalysed by fructose-bisphosphate aldolase, class I: fbaB (SMc03983); fructose-bisphosphate aldolase, class II: cbbA (SM_b20199), cbbA2 (SM_b21192).
* D-Glyceraldehyde 3-phosphate <=> Glycerone phosphate (R01015, EC 5.3.1.1). Catalysed by triosephosphate isomerase (TIM): tpiA (SMc01023).
* D-Fructose 1-phosphate <=> Glycerone phosphate + D-Glyceraldehyde (R02568, EC 4.1.2.13). Catalysed by fructose-bisphosphate aldolase, class I: fbaB; fructose-bisphosphate aldolase, class II: cbbA, cbbA2.
* D-Mannose => D-Mannose 6-phosphate. Protein N(pi)-phospho-L-histidine + D-Mannose <=> Protein histidine + D-Mannose 6-phosphate (R02630, EC 2.7.1.191). Catalysed by mannose PTS system EIIA component: SMc02753.
* L-Rhamnose <=> L-Rhamnulose (R02437, EC 5.3.1.14). Catalysed by L-rhamnose isomerase / sugar isomerase: rhaI (SMc02321).
* 2,4-Diketo-3-deoxy-L-fuconate => (S)-Lactate. 2,4-Diketo-3-deoxy-L-fuconate + H2O <=> (S)-Lactate + Pyruvate (R10691, EC 3.7.1.26). Catalysed by 2,4-didehydro-3-deoxy-L-rhamnonate hydrolase: hpaG (SM_b21112).
* D-Sorbitol <=> D-Fructose. D-Sorbitol + NAD+ <=> D-Fructose + NADH + H+ (R00875, EC 1.1.1.14, 1.1.1.-). Catalysed by L-iditol 2-dehydrogenase: SM_b20853; galactitol 2-dehydrogenase / sorbitol dehydrogenase: smoS (SMc01500), SMc02034, SMc02339.
* alpha-D-Glucose <=> D-Fructose (R00878, EC 5.3.1.5). Catalysed by xylose isomerase: xylA (SMc03163).
* L-Fuculose 1-phosphate => (S)-Lactaldehyde + Glycerone phosphate. L-Fuculose 1-phosphate <=> Glycerone phosphate + (S)-Lactaldehyde (R02262, EC 4.1.2.17). Catalysed by L-fuculose-phosphate aldolase: fucA2 (SM_b20490), fucA1 (SMc01621).
* D-Allose => D-Allose 6-phosphate. ATP + D-Allose <=> ADP + D-Allose 6-phosphate (R03576, EC 2.7.1.55). Catalysed by allose kinase: SMc03817.
* D-Allose 6-phosphate <=> D-Allulose 6-phosphate (R09030, EC 5.3.1.6). Catalysed by ribose 5-phosphate isomerase B: SM_b20371.
* L-Fucose => L-Fucono-1,5-lactone. L-Fucose + NAD+ <=> L-Fucono-1,5-lactone + NADH + H+ (R08926, EC 1.1.1.122). Catalysed by D-threo-aldose 1-dehydrogenase: SMa1403, SMc02775.
* L-Fuconate => 2-Dehydro-3-deoxy-L-fuconate. L-Fuconate <=> 2-Dehydro-3-deoxy-L-fuconate + H2O (R03688, EC 4.2.1.68). Catalysed by L-fuconate dehydratase: SM_b21113.
* 2-Dehydro-3-deoxy-L-fuconate => 2,4-Diketo-3-deoxy-L-fuconate. 2-Dehydro-3-deoxy-L-fuconate + NAD+ <=> 2,4-Diketo-3-deoxy-L-fuconate + NADH + H+ (R10690, EC 1.1.1.434). Catalysed by 2-dehydro-3-deoxy-L-fuconate 4-dehydrogenase: SM_b21111.
* alpha-L-Fucopyranose <=> beta-L-Fucopyranose (R10764, EC 5.1.3.29). Catalysed by L-fucose mutarotase: SM_b21302, frcS (SMc02173).
* Mannitol <=> D-Fructose. Mannitol + NAD+ <=> D-Fructose + NADH + H+ (R00868, EC 1.1.1.67). Catalysed by mannitol 2-dehydrogenase: mtlK (SMc01501).
* D-Mannitol 1-phosphate <=> Mannitol. D-Mannitol 1-phosphate + H2O <=> Mannitol + Orthophosphate (R02167, EC 3.1.3.22). Catalysed by mannitol-1-/sugar-/sorbitol-6-phosphatase: orf24 (SM_b21214).

Other genes on the map:
* SMa0058: N-acylglucosamine 2-epimerase family protein [K29027; EC 5.3.1.7]

The pathway described above: Fructose and mannose metabolism - Sinorhizobium meliloti 1021
KEGG pathway sme00051
Class: Metabolism > Carbohydrate metabolism
